backUp (SysBioChalmers/LiverCellMetabolismSimulation): Fatty acid biosynthesis (even-chain)
Organism: Homo sapiens
30 reactions and 6 genes.

reaction | equation | compartment | EC | gene rule | PMID
HMR_2152 | acetyl-[ACP] + malonyl-[ACP] => [ACP] + acetoacetyl-[ACP] + CO2 | cytosol | 2.3.1.85, 2.3.1.179 | OXSM or FASN | -
HMR_2153 | acetoacetyl-[ACP] + H+ + NADPH => (R)-3-hydroxybutanoyl-[ACP] + NADP+ | cytosol | 2.3.1.85, 2.3.1.86, 1.1.1.100 | FASN | -
HMR_2154 | (R)-3-hydroxybutanoyl-[ACP] => but-2-enoyl-[ACP] + H2O | cytosol | 2.3.1.85, 4.2.1.59 | FASN | -
HMR_2155 | but-2-enoyl-[ACP] + H+ + NADPH => butyryl-[ACP] + NADP+ | cytosol | 2.1.3.85, 1.3.1.39 | PECR or MECR or FASN | -
HMR_2156 | butyryl-[ACP] + malonyl-[ACP] => [ACP] + 3-oxohexanoyl-[ACP] + CO2 | cytosol | 2.3.1.85, 2.3.1.41, 2.3.1.179 | OXSM or FASN | -
HMR_2157 | 3-oxohexanoyl-[ACP] + H+ + NADPH => D-3-hydroxyhexanoyl-[ACP] + NADP+ | cytosol | 2.3.1.85, 2.3.1.86, 1.1.1.100 | FASN | -
HMR_2158 | D-3-hydroxyhexanoyl-[ACP] => (2E)-hexenoyl-[ACP] + H2O | cytosol | 2.3.1.85, 4.2.1.59 | FASN | -
HMR_2159 | (2E)-hexenoyl-[ACP] + H+ + NADPH => hexanoyl-[ACP] + NADP+ | cytosol | 2.3.1.85, 1.3.1.39 | FASN | -
HMR_2160 | hexanoyl-[ACP] + malonyl-[ACP] => [ACP] + 3-oxooctanoyl-[ACP] + CO2 | cytosol | 2.3.1.85, 2.3.1.41, 2.3.1.179 | OXSM or FASN | -
HMR_2161 | 3-oxooctanoyl-[ACP] + H+ + NADPH => (R)-3-hydroxyoctanoyl-[ACP] + NADP+ | cytosol | 2.3.1.85, 2.3.1.86, 1.1.1.100 | FASN | -
HMR_2162 | (R)-3-hydroxyoctanoyl-[ACP] => (2E)-octenoyl-[ACP] + H2O | cytosol | 2.3.1.85, 4.2.1.59 | FASN | -
HMR_2163 | (2E)-octenoyl-[ACP] + H+ + NADPH => NADP+ + octanoyl-[ACP] | cytosol | 2.3.1.85, 1.3.1.39 | FASN | -
HMR_2164 | malonyl-[ACP] + octanoyl-[ACP] => [ACP] + 3-oxodecanoyl-[ACP] + CO2 | cytosol | 2.3.1.85, 2.3.1.41, 2.3.1.179 | OXSM or FASN | -
HMR_2165 | 3-oxodecanoyl-[ACP] + H+ + NADPH => (R)-3-hydroxydecanoyl-[ACP] + NADP+ | cytosol | 2.3.1.85, 2.3.1.86, 1.1.1.100 | FASN | -
HMR_2166 | (R)-3-hydroxydecanoyl-[ACP] => (2E)-decenoyl-[ACP] + H2O | cytosol | 2.3.1.85, 4.2.1.59 | FASN | -
HMR_2167 | (2E)-decenoyl-[ACP] + H+ + NADPH => decanoyl-[ACP] + NADP+ | cytosol | 2.3.1.85, 1.3.1.39 | FASN | -
HMR_2168 | decanoyl-[ACP] + malonyl-[ACP] => [ACP] + 3-oxododecanoyl-[ACP] + CO2 | cytosol | 2.3.1.85, 2.3.1.41, 2.3.1.179 | OXSM or FASN | -
HMR_2169 | 3-oxododecanoyl-[ACP] + H+ + NADPH => D-3-hydroxydodecanoyl-[ACP] + NADP+ | cytosol | 2.3.1.85, 2.3.1.86, 1.1.1.100 | FASN | -
HMR_2170 | D-3-hydroxydodecanoyl-[ACP] => (2E)-dodecenoyl-[ACP] + H2O | cytosol | 2.3.1.85, 4.2.1.59 | FASN | -
HMR_2171 | (2E)-dodecenoyl-[ACP] + H+ + NADPH => dodecanoyl-[ACP] + NADP+ | cytosol | 2.3.1.85, 1.3.1.39 | FASN | -
HMR_2173 | dodecanoyl-[ACP] + malonyl-[ACP] => [ACP] + 3-oxotetradecanoyl-[ACP] + CO2 | cytosol | 2.3.1.85, 2.3.1.41, 2.3.1.179 | OXSM or FASN | -
HMR_2174 | 3-oxotetradecanoyl-[ACP] + H+ + NADPH => HMA + NADP+ | cytosol | 2.3.1.85, 2.3.1.86, 1.1.1.100 | FASN | -
HMR_2175 | HMA => (2E)-tetradecenoyl-[ACP] + H2O | cytosol | 2.3.1.85, 4.2.1.59 | FASN | -
HMR_2176 | (2E)-tetradecenoyl-[ACP] + H+ + NADPH => NADP+ + tetradecanoyl-[ACP] | cytosol | 2.3.1.85, 1.3.1.39 | FASN | -
HMR_2178 | malonyl-[ACP] + tetradecanoyl-[ACP] => [ACP] + 3-oxohexadecanoyl-[ACP] + CO2 | cytosol | 2.3.1.85, 2.3.1.41, 2.3.1.179 | OXSM or FASN | -
HMR_2179 | 3-oxohexadecanoyl-[ACP] + H+ + NADPH => (R)-3-hydroxypalmitoyl-[ACP] + NADP+ | cytosol | 2.3.1.85, 2.3.1.86, 1.1.1.100 | FASN | -
HMR_2180 | (R)-3-hydroxypalmitoyl-[ACP] => (2E)-hexadecenoyl-[ACP] + H2O | cytosol | 2.3.1.85, 4.2.1.59 | FASN | -
HMR_2181 | (2E)-hexadecenoyl-[ACP] + H+ + NADPH => hexadecanoyl-[ACP] + NADP+ | cytosol | 2.3.1.85, 1.3.1.39 | FASN | -
HMR_4156 | acetyl-CoA + ATP + H+ + HCO3- => ADP + malonyl-CoA + Pi | cytosol | 6.4.1.2 | ACACB or ENSG00000132142 | -
HMR_4295 | acetyl-CoA + ATP + H+ + HCO3- => ADP + malonyl-CoA + Pi | mitochondrion | 6.4.1.2 | ACACB | -